One subsystem of AGORA2 Salmonella enterica subsp enterica serovar Agona str 45 E 09, a genome-scale metabolic model of Salmonella enterica subsp enterica serovar Agona str 45 E 09, version 2.01: 36 reactions and 62 genes.

- H2O + Salicin 6-phosphate => 2-(Hydroxymethyl)phenol + D-Glucose 6-phosphate in the cytosol. 6-phospho-beta-glucosidase (EC 3.2.1.86), encoded by WP_001230139.1 or SA45_RS08275 or WP_000078778.1 or WP_001270478.1.
- D-Glucose 6-phosphate <=> beta-D-glucose 6-phosphate in the cytosol. alpha-D-Glucose 6-phosphate ketol-isomerase (EC 5.3.1.9), encoded by WP_000790027.1 or SA45_RS24660.
- beta-D-glucose 6-phosphate <=> D-Fructose 6-phosphate in the cytosol. beta-D-Glucose 6-phosphate ketol-isomerase (EC 5.3.1.9), encoded by SA45_RS24660 or WP_000790027.1.
- ATP + D-Fructose 6-phosphate => ADP + D-Fructose 1,6-bisphosphate + H+ in the cytosol. Phosphofructokinase (EC 2.7.1.11), encoded by 1265653.3.1788_23.peg or 1265653.3.2346_22.peg.
- D-Fructose 1,6-bisphosphate <=> Dihydroxyacetone phosphate + Glyceraldehyde 3-phosphate in the cytosol. Fructose-Bisphosphate Aldolase (EC 4.1.2.13), encoded by 1265653.3.2703_5.peg or 1265653.3.276_5.peg or 1265653.3.4222_4.peg.
- Dihydroxyacetone phosphate <=> Glyceraldehyde 3-phosphate in the cytosol. Triose-Phosphate Isomerase (EC 5.3.1.1), encoded by 1265653.3.2366_45.peg.
- Glyceraldehyde 3-phosphate + NAD+ + phosphate <=> 3-Phospho-D-glyceroyl phosphate + H+ + NADH in the cytosol. Glyceraldehyde-3-Phosphate Dehydrogenase (EC 1.2.1.12, 1.2.1.59), no gene assigned.
- 3-Phospho-D-glyceroyl phosphate + H2O => 3-Phospho-D-glycerate + H+ + phosphate in the cytosol. Acylphosphatase (EC 3.6.1.7), encoded by SA45_RS15025.
- 3-Phospho-D-glycerate + ATP <=> 3-Phospho-D-glyceroyl phosphate + ADP in the cytosol. Phosphoglycerate Kinase (EC 2.7.2.3), encoded by 1265653.3.277_30.peg.
- 3-Phospho-D-glyceroyl phosphate <=> 2,3-bisphosphonato-D-glycerate(5-) + H+ in the cytosol. Diphosphoglyceromutase (EC 5.4.2.4), encoded by SA45_RS16125 or WP_001103634.1 or SA45_RS16230.
- D-Glycerate 2-phosphate <=> 3-Phospho-D-glycerate in the cytosol. Phosphoglycerate Mutase (EC 5.4.2.1, 5.4.2.11, 5.4.2.12), encoded by 1265653.3.1002_33.peg or 1265653.3.1086_34.peg or 1265653.3.2919_33.peg.
- D-Fructose 1,6-bisphosphate + H2O => D-Fructose 6-phosphate + phosphate in the cytosol. Fructose-Bisphosphatase (EC 3.1.3.11), encoded by 1265653.3.2370_10.peg or 1265653.3.4621_8.peg.
- D-Glucose 6-phosphate <=> D-Fructose 6-phosphate in the cytosol. Glucose-6-Phosphate Isomerase (EC 5.3.1.9), encoded by 1265653.3.3924_27.peg.
- D-Glucose 1-phosphate <=> D-Glucose 6-phosphate in the cytosol. Phosphoglucomutase (EC 5.4.2.2, 5.4.2.5, 5.4.2.8), no gene assigned.
- H2O + Salicin 6-phosphate => 2-(Hydroxymethyl)phenol + beta-D-glucose 6-phosphate in the cytosol. Salicin 6 phosphate glucohydrolase (EC 3.2.1.86), encoded by (WP_000078778.1 or WP_001270478.1 or WP_001230139.1 or SA45_RS08275) or (SA45_RS08275 or WP_001230139.1 or WP_001270478.1 or WP_000078778.1).
- Arbutin 6-phosphate + H2O => D-Glucose 6-phosphate + Hydroquinone in the cytosol. Arbutin 6-phosphate glucohydrolase (EC 3.2.1.86), encoded by SA45_RS08275 or WP_001230139.1 or WP_001270478.1 or WP_000078778.1.
- Arbutin 6-phosphate + H2O => beta-D-glucose 6-phosphate + Hydroquinone in the cytosol. Arbutin 6-phosphate glucohydrolase (EC 3.2.1.86), encoded by (WP_000078778.1 or WP_001270478.1 or WP_001230139.1 or SA45_RS08275) or (WP_000078778.1 or WP_001270478.1 or WP_001230139.1 or SA45_RS08275).
- Ethanol + NAD+ <=> Acetaldehyde + H+ + NADH in the cytosol. alcohol dehydrogenase (ethanol) (EC 1.1.1.1, 1.1.1.71), encoded by (SA45_RS14325 or SA45_RS23010 or WP_000864936.1 or WP_000152567.1 or SA45_RS18850) or (WP_000152567.1 or WP_000864936.1 or SA45_RS18850 or SA45_RS14325 or SA45_RS23010).
- Acetaldehyde + H2O + NAD+ => Acetate + 2 H+ + NADH in the cytosol. Aldehyde Dehydrogenase (Acetaldehyde, NAD) (EC 1.2.1.3, 1.2.1.5), encoded by SA45_RS08650 or WP_000183988.1 or WP_000153505.1 or WP_001075642.1 or WP_000985847.1 or WP_001097674.1.
- Acetate + ATP + CoA => Acetyl-CoA + AMP + Diphosphate in the cytosol. Acetyl Coenzyme A Synthetase (EC 6.2.1.1), encoded by SA45_RS21000 or WP_000083877.1.
- Acetaldehyde + Thiamine diphosphate <=> Hydroxy ethyl Thiamin diphosphate in the cytosol. Thiamin diphosphate carboxylase, encoded by SA45_RS23480 or SA45_RS23480.
- D-Glyceraldehyde + H2O + NAD+ => D-glycerate + 2 H+ + NADH in the cytosol. aldehyde dehydrogenase D glyceraldehyde NAD, encoded by WP_000183988.1 or SA45_RS08650 or WP_001097674.1 or WP_000153505.1 or WP_000985847.1 or WP_001075642.1.
- 6-Phospho-beta-D-glucosyl-(1,4)-D-glucose + H2O => D-Glucose 6-phosphate + D-glucose in the cytosol. 6-phospho-beta-glucosidase (EC 3.2.1.86), encoded by (WP_001270478.1 or WP_000078778.1 or SA45_RS08275 or WP_001230139.1) or (WP_000078778.1 or WP_001270478.1 or WP_001230139.1 or SA45_RS08275).
- beta D-glucose <=> D-glucose in the cytosol. aldose 1-epimerase (glucose), reversible (EC 5.1.3.3), encoded by (SA45_RS11580 or WP_000555579.1) or SA45_RS11595.
- ATP + D-glucose => ADP + D-Glucose 6-phosphate + H+ in the cytosol. Hexokinase (D-Glucose:ATP) (EC 2.7.1.1, 2.7.1.2), encoded by SA45_RS23490 or WP_000170380.1.
- D-Glycerate 2-phosphate <=> H2O + Phosphoenolpyruvate in the cytosol. Enolase (EC 4.2.1.11), encoded by 1265653.3.142_3.peg.
- ADP + H+ + Phosphoenolpyruvate => ATP + Pyruvate in the cytosol. Pyruvate Kinase (EC 2.7.1.40), encoded by 1265653.3.421_36.peg or 1265653.3.812_36.peg.
- L-lactate + NAD+ <=> H+ + NADH + Pyruvate in the cytosol. L-Lactate Dehydrogenase (EC 1.1.1.27), encoded by SA45_RS11920 or SA45_RS11920.
- ATP + H2O + Pyruvate => AMP + 2 H+ + Phosphoenolpyruvate + phosphate in the cytosol. phosphoenolpyruvate synthase (EC 2.7.9.2), encoded by SA45_RS08855 or WP_000069335.1.
- ATP + D-Fructose 1-phosphate => ADP + D-Fructose 1,6-bisphosphate + H+ in the cytosol. fructose-1-phosphate kinase (EC 2.7.1.56), encoded by (unknown gene and (SA45_RS21550 or WP_000091249.1)) or (WP_001049357.1 or SA45_RS11585).
- D-Glucose 1-phosphate + H2O => D-glucose + phosphate in the cytosol. Glucose-1-phosphatase, irreversible, encoded by WP_000965695.1 or SA45_RS23400.
- ATP + D-Glucose 1-phosphate + H+ => ADP alpha-D-glucoside(2-) + Diphosphate in the cytosol. glucose-1-phosphate adenylyltransferase (EC 2.7.7.27), encoded by (WP_000253994.1 or SA45_RS09680) and unknown gene.
- ATP + beta D-glucose => ADP + beta-D-glucose 6-phosphate + H+ in the cytosol. ATPD-glucose 6-phosphotransferase (EC 2.7.1.1), encoded by SA45_RS23490 or WP_000170380.1.
- dihydrolipoamide + NAD+ => H+ + lipoamide + NADH in the cytosol. pyruvate dehydrogenase (dihydrolipoamide dehydrogenase) (EC 1.8.1.4), encoded by SA45_RS13080 or WP_024141379.1.
- 3-Phospho-D-erythronate <=> H2O + Phosphoenol-4-deoxy-3-tetrulosonate in the cytosol. 3-Phospho-D-erythronate hydro-lyase, encoded by SA45_RS12840 or WP_001255553.1.
- ATP + D-Tagatose 6-phosphate => ADP + H+ + D-Tagatose 1,6-biphosphate in the cytosol. Phosphofructokinase (EC 2.7.1.11), encoded by (unknown gene and (WP_000091249.1 or SA45_RS21550)) or SA45_RS17670 or WP_000988257.1 or (WP_001049357.1 or SA45_RS11585).

Genes: WP_001230139.1, SA45_RS08275, WP_000078778.1, WP_001270478.1, SA45_RS21000, WP_000083877.1, SA45_RS15025, SA45_RS14325, SA45_RS23010, WP_000864936.1, WP_000152567.1, SA45_RS18850, SA45_RS08650, WP_000183988.1, WP_000153505.1, WP_001075642.1, WP_000985847.1, WP_001097674.1, SA45_RS16125, WP_001103634.1, SA45_RS16230, 1265653.3.142_3.peg, 1265653.3.2703_5.peg, 1265653.3.276_5.peg, 1265653.3.4222_4.peg, 1265653.3.2370_10.peg, 1265653.3.4621_8.peg, SA45_RS21550, WP_000091249.1, WP_001049357.1, SA45_RS11585, WP_000965695.1, SA45_RS23400, WP_000790027.1, SA45_RS24660, SA45_RS11580, WP_000555579.1, SA45_RS11595, WP_000253994.1, SA45_RS09680, SA45_RS23490, WP_000170380.1, SA45_RS11920, SA45_RS13080, WP_024141379.1, SA45_RS12840, WP_001255553.1, 1265653.3.1788_23.peg, 1265653.3.2346_22.peg, SA45_RS17670, WP_000988257.1, 1265653.3.3924_27.peg, 1265653.3.277_30.peg, 1265653.3.1002_33.peg, 1265653.3.1086_34.peg, 1265653.3.2919_33.peg, SA45_RS08855, WP_000069335.1, 1265653.3.421_36.peg, 1265653.3.812_36.peg, SA45_RS23480, 1265653.3.2366_45.peg

Subsystem: Glycolysis/gluconeogenesis